Pantothenate and CoA biosynthesis - Lacticaseibacillus paracasei W56
KEGG pathway lcw00770
Organism: Lacticaseibacillus paracasei W56 (Prokaryotes > Bacteria > Bacilli > Lacticaseibacillus)
Genes are placed on KEGG's reference pathway by orthology. The organism may not use every step.
Class: Metabolism > Metabolism of cofactors and vitamins

Coenzyme A biosynthesis, pantothenate => CoA (module M00120, complete in this genome)
Step 1: Pantothenate => D-4'-Phosphopantothenate. ATP + Pantothenate <=> ADP + D-4'-Phosphopantothenate (R03018, EC 2.7.1.33). Catalysed by type I pantothenate kinase: coaA (BN194_21080).
Step 2: D-4'-Phosphopantothenate => (R)-4'-Phosphopantothenoyl-L-cysteine. CTP + D-4'-Phosphopantothenate + L-Cysteine <=> CMP + Diphosphate + (R)-4'-Phosphopantothenoyl-L-cysteine (R04231, EC 6.3.2.5). Catalysed by phosphopantothenoylcysteine decarboxylase / phosphopantothenate---cysteine ligase: coaBC (BN194_18090).
Step 3: (R)-4'-Phosphopantothenoyl-L-cysteine => Pantetheine 4'-phosphate. (R)-4'-Phosphopantothenoyl-L-cysteine <=> Pantetheine 4'-phosphate + CO2 (R03269, EC 4.1.1.36). Catalysed by phosphopantothenoylcysteine decarboxylase / phosphopantothenate---cysteine ligase: coaBC.
Step 4: Pantetheine 4'-phosphate <=> Dephospho-CoA. ATP + Pantetheine 4'-phosphate <=> Diphosphate + Dephospho-CoA (R03035, EC 2.7.7.3). Catalysed by pantetheine-phosphate adenylyltransferase: coaD (BN194_15200).
Step 5: Dephospho-CoA => CoA. ATP + Dephospho-CoA <=> ADP + CoA (R00130, EC 2.7.1.24). Catalysed by dephospho-CoA kinase: coaE (BN194_18910).

Further reactions
2-Dehydropantoate <=> (R)-Pantoate. (R)-Pantoate + NADP+ <=> 2-Dehydropantoate + NADPH + H+ (R02472, EC 1.1.1.169). Catalysed by 2-dehydropantoate 2-reductase: BN194_16370.
L-Valine <=> 3-Methyl-2-oxobutanoic acid. L-Valine + 2-Oxoglutarate <=> 3-Methyl-2-oxobutanoic acid + L-Glutamate (R01214, EC 2.6.1.42). Catalysed by branched-chain amino acid aminotransferase: ilvE (BN194_21620).
CoA + Apo-[acyl-carrier protein] => Acyl-carrier protein + Adenosine 3',5'-bisphosphate. CoA + Apo-[acyl-carrier protein] <=> Adenosine 3',5'-bisphosphate + Acyl-carrier protein (R01625, EC 2.7.8.7). Catalysed by holo-[acyl-carrier protein] synthase: acpS (BN194_26690).
Pyruvate => (S)-2-Acetolactate. (S)-2-Acetolactate + CO2 <=> 2 Pyruvate (R00226, EC 2.2.1.6). Catalysed by acetolactate synthase I/II/III large subunit: alsS (BN194_20150).
Pantetheine => Pantetheine 4'-phosphate. ATP + Pantetheine <=> ADP + Pantetheine 4'-phosphate (R02971, EC 2.7.1.33). Catalysed by type I pantothenate kinase: coaA.
N-((R)-Pantothenoyl)-L-cysteine => (R)-4'-Phosphopantothenoyl-L-cysteine. ATP + N-((R)-Pantothenoyl)-L-cysteine <=> ADP + (R)-4'-Phosphopantothenoyl-L-cysteine (R04391, EC 2.7.1.33). Catalysed by type I pantothenate kinase: coaA.

Modules complete in this genome
Coenzyme A biosynthesis, pantothenate => CoA (M00120)
